Starch and sucrose metabolism in Aciduliprofundum boonei (strain DSM 19572 / T469)
Subsystem of Path2Models BMID000000141963, a genome-scale metabolic model of Aciduliprofundum boonei (strain DSM 19572 / T469). It holds 10 reactions and 10 genes.
The model assigns no subsystems; reactions are grouped by the KEGG pathway of their KEGG reaction, so a group may be only a fragment of its pathway. Arrows are two-way because the pipeline did not curate directions.

1. alpha-D-Glucose 6-phosphate ketol-isomerase (MNXR35757_i), EC 5.3.1.9
   beta-D-fructofuranose 6-phosphate(2-) ⇌ alpha-D-glucose 6-phosphate(2-)  (intracellular)
   Genes: ABOO_RS02965 or MetaCyc_GJNL_608_MONOMER

2. alpha-D-Glucose 1-phosphate 1,6-phosphomutase (MNXR34277_i), EC 5.4.2.10, 5.4.2.2, 5.4.2.5, 5.4.2.6, 5.4.2.8
   alpha-D-glucose 6-phosphate(2-) ⇌ alpha-D-glucose 1-phosphate(2-)  (intracellular)
   Genes: ABOO_RS00965 or glmM or MetaCyc_GJNL_193_MONOMER

3. ATP:alpha-D-glucose 6-phosphotransferase (MNXR14890_i), EC 2.7.1.1, 2.7.1.2
   H(+) + alpha-D-glucose 6-phosphate(2-) + ADP ⇌ ATP + alpha-D-glucose  (intracellular)
   Genes: ABOO_RS02650

4. D-Glucoside glucohydrolase (MNXR59493_i), EC 3.2.1.21
   H2O + D-glucoside ⇌ a primary alcohol + alpha-D-glucose  (intracellular)
   Genes: ABOO_RS02655

5. alpha-D-Glucose 6-phosphate phosphohydrolase (MNXR14892_i), EC 3.1.3.9
   H2O + alpha-D-glucose 6-phosphate(2-) ⇌ phosphate + alpha-D-glucose  (intracellular)
   Genes: ABOO_RS02650

6. 1,4-beta-D-Glucan glucohydrolase (MNXR35780_i), EC 3.2.1.21
   H2O + Cellulose ⇌ beta-D-glucose + Cellulose  (intracellular)
   Genes: ABOO_RS02655

7. cellobiose glucohydrolase (MNXR14507_i), EC 3.2.1.21
   H2O + cellobiose ⇌ 2 beta-D-glucose  (intracellular)
   Genes: ABOO_RS02655

8. 1,4-(1,3;1,4)-beta-D-Glucan 4-glucanohydrolase (MNXR35779_i), EC 3.2.1.4, 3.2.1.91
   H2O + Cellulose ⇌ cellobiose + Cellulose  (intracellular)
   Genes: ABOO_RS06680

9. UDP-glucose:glycogen 4-alpha-D-glucosyltransferase (MNXR59419_i), EC 2.4.1.12
   UDP + Cellulose ⇌ UDP-D-glucose(2-) + Cellulose  (intracellular)
   Genes: ABOO_RS03780

10. UDP-glucose:NAD+ 6-oxidoreductase (MNXR24865_i), EC 1.1.1.22
   H2O + UDP-D-glucose(2-) + 2 NAD(+) ⇌ 3 H(+) + 2 NADH(2-) + UDP-alpha-D-glucuronate(3-)  (intracellular)
   Genes: MetaCyc_GJNL_250_MONOMER

Genes: ABOO_RS02965, MetaCyc_GJNL_608_MONOMER, ABOO_RS00965, glmM, MetaCyc_GJNL_193_MONOMER, ABOO_RS02650, ABOO_RS02655, ABOO_RS06680, ABOO_RS03780, MetaCyc_GJNL_250_MONOMER